Methionine Metabolism in Escherichia coli str. K-12 substr. MG1655
Subsystem of HMBS (BioSystemsUM/BioISO), a genome-scale metabolic model of Escherichia coli str. K-12 substr. MG1655. It holds 15 reactions and 15 genes.

1. homoserine O-succinyltransferase (HSST), EC 2.3.1.46
   L-Homoserine + Succinyl-CoA → CoA + O-Succinyl-L-homoserine  (cytoplasm)
   Genes: metA [b4013]

2. O-succinylhomoserine lyase (L-cysteine) (SHSL1), EC 4.2.99.9
   L-Cysteine + O-Succinyl-L-homoserine → L-Cystathionine + H+ + Succinate  (cytoplasm)
   Genes: metB [b3939]

3. cystathionine b-lyase (CYSTL), EC 4.4.1.8
   L-Cystathionine + H2O → L-Homocysteine + Ammonium + Pyruvate  (cytoplasm)
   Genes: malY [b1622] or metC [b3008]

4. homocysteine S-methyltransferase (HCYSMT), EC 2.1.1.10
   S-Adenosyl-L-methionine + L-Homocysteine → S-Adenosyl-L-homocysteine + H+ + L-Methionine  (cytoplasm)
   Genes: mmuM [b0261]

5. S-adenosylhomocysteine nucleosidase (AHCYSNS), EC 3.2.2.9
   S-Adenosyl-L-homocysteine + H2O → Adenine + S-Ribosyl-L-homocysteine  (cytoplasm)
   Genes: mtn [b0159]

6. S-ribosylhomocysteine cleavage enzyme (RHCCE), EC 4.4.1.21
   S-Ribosyl-L-homocysteine → 4,5-dihydroxy-2,3-pentanedione + L-Homocysteine  (cytoplasm)
   Genes: luxS [b2687]

7. 4,5-dihydroxy-2,3-pentanedione cyclization (spontaneous) (DHPTDCs2)
   4,5-dihydroxy-2,3-pentanedione → (2R,4S)-2-methyl-2,4-dihydroxydihydrofuran-3-one  (cytoplasm)
   Genes: none (spontaneous)

8. (2R,4S)-2-methyl-2,3,3,4-tetrahydroxytetrahydrofuran synthesis (spontaneous) (MTHTHFSs)
   H2O + (2R,4S)-2-methyl-2,4-dihydroxydihydrofuran-3-one → (2R,4S)-2-methyl-2,3,3,4-tetrahydroxytetrahydrofuran  (cytoplasm)
   Genes: none (spontaneous)

9. Homocysteine Methyltransferase (HCYSMT2), EC 2.1.1.10
   L-Homocysteine + S-Methyl-L-methionine → H+ + 2 L-Methionine  (cytoplasm)
   Genes: mmuM [b0261]

10. methionine adenosyltransferase (METAT), EC 2.5.1.6
   ATP + H2O + L-Methionine → S-Adenosyl-L-methionine + Phosphate + Diphosphate  (cytoplasm)
   Genes: metK [b2942]

11. methionine oxidation (spontaneous) (METOX1s)
   Hydrogen peroxide + L-Methionine → H2O + L-Methionine Sulfoxide  (cytoplasm)
   Genes: none (spontaneous)

12. L-methionine-S-oxide reductase (METSOXR1), EC 1.8.4.5
   L-Methionine Sulfoxide + Reduced thioredoxin → H2O + L-Methionine + Oxidized thioredoxin  (cytoplasm)
   Genes: (msrA [b4219] and trxC [b2582]) or (msrA [b4219] and trxA [b3781]) or (bisC [b3551] and trxC [b2582]) or (bisC [b3551] and trxA [b3781])

13. methionine oxidation 2 (spontaneous) (METOX2s)
   Hydrogen peroxide + L-Methionine → H2O + L-methionine-R-sulfoxide  (cytoplasm)
   Genes: none (spontaneous)

14. L-methionine-R-sulfoxide reductase (METSOXR2), EC 1.8.4.14
   L-methionine-R-sulfoxide + Reduced thioredoxin → H2O + L-Methionine + Oxidized thioredoxin  (cytoplasm)
   Genes: (msrB [b1778] and trxC [b2582]) or (msrB [b1778] and trxA [b3781])

15. methionine synthase (METS), EC 2.1.1.13
   5-Methyltetrahydrofolate + L-Homocysteine → H+ + L-Methionine + 5,6,7,8-Tetrahydrofolate  (cytoplasm)
   Genes: metH [b4019] or metE [b3829]

Genes: mtn, malY, metC, mmuM, metA, metK, metH, metE, msrA, trxC, trxA, bisC, msrB, luxS, metB